One subsystem of SRR22360836_bin.2 (ParkinsonLab/Chicken_microbiome), a genome-scale metabolic model of an organism or community that the file does not name: 43 reactions and 3 genes.

reaction | equation | compartment | EC | gene rule | PMID
2,5-dioxopentanoate:NADP+ 5-oxidoreductase | H2O + NADP + 2,5-Dioxopentanoate <-> 2 H+ + NADPH + 2-Oxoglutarate | cytosol | 1.2.1.3, 1.1.1.70 | k141_1997_1525_221 | -
Ethanol:NAD+ oxidoreductase | NAD + Ethanol <-> H+ + NADH + Acetaldehyde | cytosol | 1.1.1.1 | k141_114030_6146_8116 or k141_33621_3448_6027 | -
Acetaldehyde:NAD+ oxidoreductase | H2O + NAD + Acetaldehyde -> 2 H+ + NADH + Acetate | cytosol | 1.2.1.3, 1.1.1.70 | k141_1997_1525_221 | -
Acetate:CoA ligase (AMP-forming) | ATP + CoA + Acetate -> PPi + H+ + AMP + Acetyl-CoA | cytosol | 6.2.1.1 | - | -
ATP:acetate adenylyltransferase | ATP + Acetate -> PPi + Acetyl adenylate | cytosol | 6.2.1.1 | - | -
acetyl adenylate:CoA acetyltransferase | CoA + Acetyl adenylate -> H+ + AMP + Acetyl-CoA | cytosol | 6.2.1.1 | - | -
3-aminopropanal:NAD+ oxidoreductase | 2 H+ + NADH + beta-Alanine <-> H2O + NAD + 3-Aminopropanal | cytosol | 1.2.1.3, 1.1.1.70 | k141_1997_1525_221 | -
Glycerol:NAD+ oxidoreductase | NAD + Glycerol <-> H+ + NADH + D-Glyceraldehyde | cytosol | 1.1.1.1 | k141_114030_6146_8116 or k141_33621_3448_6027 | -
D-Glyceraldehyde:NAD+ oxidoreductase | H2O + NAD + D-Glyceraldehyde -> 2 H+ + NADH + Glycerate | cytosol | 1.2.1.3, 1.1.1.70 | k141_1997_1525_221 | -
4-Aminobutyraldehyde:NAD+ oxidoreductase | H2O + NADP + 4-Aminobutanal -> 2 H+ + NADPH + GABA | cytosol | 1.2.1.3, 1.1.1.70 | k141_1997_1525_221 | -
Retinol:NAD+ oxidoreductase | NAD + Retinol <-> H+ + NADH + Retinal | cytosol | 1.1.1.1 | k141_114030_6146_8116 or k141_33621_3448_6027 | -
Propane-1,3-diol:NAD+ 1-oxidoreductase | H+ + NADH + Propanal <-> NAD + Optal | cytosol | 1.1.1.1 | k141_114030_6146_8116 or k141_33621_3448_6027 | -
4-aminobutanal:NAD+ 1-oxidoreductase | H2O + NAD + 4-Aminobutanal -> 2 H+ + NADH + GABA | cytosol | 1.2.1.3, 1.1.1.70 | k141_1997_1525_221 | -
Phenylethylalcohol:NAD+ oxidoreductase | NAD + 2-phenylethanol <-> H+ + NADH + alpha-Tolualdehyde | cytosol | 1.1.1.1 | k141_114030_6146_8116 or k141_33621_3448_6027 | -
Indole-3-acetaldehyde:NAD+ oxidoreductase | H2O + NAD + Indoleacetaldehyde <-> 2 H+ + NADH + Indoleacetate | cytosol | 1.2.1.3, 1.1.1.70 | k141_1997_1525_221 | -
2-Propyn-1-al:NAD+ oxidoreductase | H2O + NAD + 2-Propyn-1-al <-> 2 H+ + NADH + Propynoate | cytosol | 1.2.1.3, 1.1.1.70 | k141_1997_1525_221 | -
D-Glucuronolactone:NAD+ oxidoreductase | 2 H2O + NAD + Glucurone -> 3 H+ + NADH + D-Glucarate | cytosol | 1.2.1.3, 1.1.1.70 | k141_1997_1525_221 | -
4-Trimethylammoniobutanal:NAD+ 1-oxidoreductase | H2O + NAD + 4-Trimethylammoniobutanal <-> 2 H+ + NADH + gamma-butyrobetaine | cytosol | 1.2.1.3, 1.1.1.70 | k141_1997_1525_221 | -
3,4-Dihydroxyphenylacetaldehyde:NAD+ oxidoreductase | H2O + NAD + Protocatechuatealdehyde <-> 2 H+ + NADH + Homoprotocatechuate | cytosol | 1.2.1.3, 1.1.1.70 | k141_1997_1525_221 | -
(S)-Methylmalonate semialdehyde:NAD+ oxidoreductase | H2O + NAD + 3-Oxo-2-methylpropanoate <-> 2 H+ + NADH + Methylmalonate | cytosol | 1.2.1.3, 1.1.1.70 | k141_1997_1525_221 | -
Imidazole acetaldehyde:NAD+ oxidoreductase | H2O + NAD + Imidazole acetaldehyde <-> 2 H+ + NADH + 4-Imidazoleacetate | cytosol | 1.2.1.3, 1.1.1.70 | k141_1997_1525_221 | -
4-Hydroxyphenylethanol:NAD+ oxidoreductase | NAD + Tyrosol <-> H+ + NADH + 4-Hydroxyphenylacetaldehyde | cytosol | 1.1.1.1 | k141_114030_6146_8116 or k141_33621_3448_6027 | -
rxn03282 | NAD + 5beta-Cholestane-3alpha,7alpha,26-triol <-> H+ + NADH + 3alpha,7alpha-Dihydroxy-5beta-cholestan-26-al | cytosol | 1.1.1.1 | k141_114030_6146_8116 or k141_33621_3448_6027 | -
3alpha,7alpha-Dihydroxy-5beta-cholestan-26-al:NAD+ oxidoreductase | H2O + NAD + 3alpha,7alpha-Dihydroxy-5beta-cholestan-26-al <-> 2 H+ + NADH + 3alpha,7alpha-Dihydroxy-5beta-cholestanate | cytosol | 1.2.1.3, 1.1.1.70 | k141_1997_1525_221 | -
3,4-Dihydroxyphenylethyleneglycol:NAD+ oxidoreductase | NAD + 3,4-Dihydroxyphenylethyleneglycol <-> H+ + NADH + 3,4-Dihydroxymandelaldehyde | cytosol | 1.1.1.1 | k141_114030_6146_8116 or k141_33621_3448_6027 | -
3,4-Dihydroxymandelaldehyde:NAD+ oxidoreductase | H2O + NAD + 3,4-Dihydroxymandelaldehyde <-> 2 H+ + NADH + Dihydroxymandelic acid | cytosol | 1.2.1.3, 1.1.1.70 | k141_1997_1525_221 | -
3-Methoxy-4-hydroxyphenylglycolaldehyde:NAD+ oxidoreductase | H2O + NAD + 3-Methoxy-4-hydroxyphenylglycolaldehyde <-> 2 H+ + NADH + Vanillylmandelic acid | cytosol | 1.2.1.3, 1.1.1.70 | k141_1997_1525_221 | -
5-Hydroxyindoleacetaldehyde:NAD+ oxidoreductase | H2O + NAD + 5-Hydroxyindoleacetaldehyde <-> 2 H+ + NADH + 5-Hydroxyindoleacetate | cytosol | 1.2.1.3, 1.1.1.70 | k141_1997_1525_221 | -
N4-Acetylaminobutanal:NAD+ oxidoreductase | H2O + NAD + N4-Acetylaminobutanal <-> 2 H+ + NADH + 4-Acetamidobutanoate | cytosol | 1.2.1.3, 1.1.1.70 | k141_1997_1525_221 | -
Chloroacetaldehyde:NAD+ oxidoreductase | H2O + NAD + 2-Chloroethanal <-> 2 H+ + NADH + Chloroacetic acid | cytosol | 1.2.1.3, 1.1.1.70 | k141_1997_1525_221 | -
3-Methylbutanol:NAD(P) oxidoreductase | NAD + Isoamyl alcohol <-> H+ + NADH + 3-Methylbutanal | cytosol | 1.1.1.1 | k141_114030_6146_8116 or k141_33621_3448_6027 | -
Aldehyde:NAD+ oxidoreductase | H2O + NAD + Perillaldehyde <-> 2 H+ + NADH + Perillic acid | cytosol | 1.2.1.3, 1.1.1.70 | k141_1997_1525_221 | -
1-hydroxymethylnaphthalene:NAD+ oxidoreductase | NAD + 1-Naphthalenemethanol <-> H+ + NADH + 1-Naphthaldehyde | cytosol | 1.1.1.1 | k141_114030_6146_8116 or k141_33621_3448_6027 | -
(2-naphthyl)methanol:NAD+ oxidoreductase | NAD + (2-Naphthyl)methanol <-> H+ + NADH + 2-Naphthaldehyde | cytosol | 1.1.1.1 | k141_114030_6146_8116 or k141_33621_3448_6027 | -
Trichloroethanol:NAD+ oxidoreductase | H+ + NADH + Chloral hydrate -> H2O + NAD + Trichloroethanol | cytosol | 1.1.1.1 | k141_114030_6146_8116 or k141_33621_3448_6027 | -
1-octanal dehydrogenase (NAD+) | H2O + NAD + octanal <-> 2 H+ + NADH + octanoate | cytosol | 1.2.1.3, 1.1.1.70 | k141_1997_1525_221 | -
fatty aldehyde dehydrogenase | H2O + NAD + 1-Octanal <-> 2 H+ + NADH + octanoate | cytosol | 1.2.1.3, 1.1.1.70 | k141_1997_1525_221 | -
alcophosphamide:NAD+ oxidoreductase | H+ + NADH + Aldophosphamide <-> NAD + Alcophosphamide | cytosol | 1.1.1.1 | k141_114030_6146_8116 or k141_33621_3448_6027 | -
2-phenyl-1,3-propanediol monocarbamate:NAD+ oxidoreductase | NAD + 2-Phenyl-1,3-propanediol monocarbamate <-> H+ + NADH + 3-Carbamoyl-2-phenylpropionaldehyde | cytosol | 1.1.1.1 | k141_114030_6146_8116 or k141_33621_3448_6027 | -
4-hydroxy-5-phenyltetrahydro-1,3-oxazin-2-one:NAD+ oxidoreductase | NAD + 4-Hydroxy-5-phenyltetrahydro-1,3-oxazin-2-one <-> H+ + NADH + 5-Phenyl-1,3-oxazinane-2,4-dione | cytosol | 1.1.1.1 | k141_114030_6146_8116 or k141_33621_3448_6027 | -
trans-3-Chloro-2-propene-1-ol:NAD+ oxidoreductase | NAD + trans-3-Chloro-2-propene-1-ol <-> H+ + NADH + 3-Chloroallyl aldehyde | cytosol | 1.1.1.1 | k141_114030_6146_8116 or k141_33621_3448_6027 | -
cis-3-Chloro-2-propene-1-ol:NAD+ oxidoreductase | NAD + cis-3-Chloro-2-propene-1-ol <-> H+ + NADH + cis-3-Chloroallyl aldehyde | cytosol | 1.1.1.1 | k141_114030_6146_8116 or k141_33621_3448_6027 | -
3-Butyn-1-al:NAD+ oxidoreductase | H2O + NAD + 3-Butyn-1-al <-> 2 H+ + NADH + 3-Butynoate | cytosol | 1.2.1.3, 1.1.1.70 | k141_1997_1525_221 | -

Genes: k141_1997_1525_221, k141_114030_6146_8116, k141_33621_3448_6027

Subsystem: ethanol degradation II